One subsystem of 548.605 (emmamglass/ProbioticsAndWomensHealth), a genome-scale metabolic model of Klebsiella aerogenes: 15 reactions and 28 genes.
The model file names no subsystems; reactions are grouped by the subsystem or pathway that their identifiers have in BiGG, VMH, KEGG or MetaCyc, so a group may be only a fragment of its pathway.
Identifiers like eae:EAE_06890 are KEGG genes, often of other species, which seem to stand in for this genome's matching genes.

- 2 Pyruvate + H+ -> ALCTT + CO2 in the cytosol. Acetolactate Synthase (EC 2.2.1.6), encoded by eae:EAE_06890 or eae:EAE_11205 or eae:EAE_06885 or rub:GBA63_11955 or eae:EAE_11200 or eae:EAE_17495 or ear:CCG32459 or ear:CCG33644 or ear:CCG33383 or kvd:KR75_08870.
- NADPH + H+ + ALCTT <-> 2,3-Dihydroxy-isovalerate + NADP in the cytosol. 2,3-Dihydroxy-3-Methylbutanoate:Nadp+ Oxidoreductase (Isomerizing) (EC 1.1.1.86), encoded by eae:EAE_07740.
- 2,3-Dihydroxy-isovalerate -> H2O + 3-Methyl-2-oxobutanoate in the cytosol. 2,3-Dihydroxy-3-methylbutanoate hydro-lyase (EC 4.2.1.9), encoded by ear:CCG32456.
- H2O + 3-Methyl-2-oxobutanoate + 5-10-Methylenetetrahydrofolate <-> 2-Dehydropantoate + Tetrahydrofolate in the cytosol. 3-CH3-2-OXOBUTANOATE-OH-CH3-XFER-RXN (EC 2.1.2.11), encoded by eae:EAE_11495.
- NADP + Pantoate <-> NADPH + H+ + 2-Dehydropantoate in the cytosol. (R)-Pantoate:NADP+ 2-oxidoreductase (EC 1.1.1.169), encoded by ear:CCG30581 or sdz:Asd1617_00381 or eae:EAE_12600.
- Pantetheine + ATP <-> Phosphopantetheine + ADP + H+ in the cytosol. ATP:pantothenate 4'-phosphotransferase (EC 2.7.1.33, 2.7.1.34), encoded by eae:EAE_08085.
- ACP + H2O <-> apo-ACP + Phosphopantetheine + 2 H+ in the cytosol. [Acyl-carrier-protein] 4'-pantetheine-phosphohydrolase (EC 3.1.4.14), encoded by eae:EAE_12485.
- ATP + Phosphopantetheine -> PPi + Dephospho-CoA in the cytosol. Pantetheine-Phosphate Adenylyltransferase (EC 2.7.7.3), encoded by eae:EAE_06370.
- ATP + Dephospho-CoA -> ADP + CoA + H+ in the cytosol. Dephospho-Coa Kinase (EC 2.7.1.24), encoded by asu:Asuc_0609 or eae:EAE_11320.
- H2O + Dephospho-CoA <-> AMP + 2 H+ + Phosphopantetheine in the cytosol. Dephospho-CoA nucleotidohydrolase (EC 3.6.1.9), encoded by eae:EAE_01960.
- CoA + apo-ACP <-> Adenosine 3-5-bisphosphate + ACP in the cytosol. CoA:apo-[acyl-carrier-protein] pantetheinephosphotransferase (EC 2.7.8.-, 2.7.8.7), encoded by eae:EAE_12620 or kvq:SP68_08510 or ahg:AHOG_18560 or eae:EAE_05665 or orb:IPMB12_02670.
- ATP + PAN <-> ADP + H+ + 4-phosphopantothenate in the cytosol. ATP:pantothenate 4'-phosphotransferase (EC 2.7.1.33), encoded by eae:EAE_08085.
- 4-phosphopantothenate + CTP + L-Cysteine -> PPi + CMP + 2 H+ + (R)-4'-Phosphopantothenoyl-L-cysteine in the cytosol. (R)-4'-Phosphopantothenate:L-Cysteine Ligase (EC 6.3.2.5), encoded by ear:CCG32723.
- (R)-4'-Phosphopantothenoyl-L-cysteine + H+ -> CO2 + Phosphopantetheine in the cytosol. N-[(R)-4'-Phosphopantothenoyl]-L-cysteine carboxy-lyase (EC 4.1.1.36), encoded by ear:CCG32723.
- N-Pantothenoylcysteine + ATP <-> ADP + H+ + (R)-4'-Phosphopantothenoyl-L-cysteine in the cytosol. ATP:pantothenate 4'-phosphotransferase (EC 2.7.1.33), encoded by eae:EAE_08085.

Genes: eae:EAE_12485, eae:EAE_12620, kvq:SP68_08510, ahg:AHOG_18560, eae:EAE_05665, orb:IPMB12_02670, ear:CCG32723, eae:EAE_06890, eae:EAE_11205, eae:EAE_06885, rub:GBA63_11955, eae:EAE_11200, eae:EAE_17495, ear:CCG32459, ear:CCG33644, ear:CCG33383, kvd:KR75_08870, eae:EAE_11495, eae:EAE_07740, asu:Asuc_0609, eae:EAE_11320, eae:EAE_06370, eae:EAE_01960, ear:CCG32456, eae:EAE_08085, ear:CCG30581, sdz:Asd1617_00381, eae:EAE_12600

Subsystem: Pantothenate and CoA biosynthesis